Shigella_0 (cgj-tang/MAMBO_MCMC_run): Chloroalkane and chloroalkene degradation
Organism: Shigella flexneri 2002017
3 reactions and 6 genes.
The model file names no subsystems; reactions are grouped by the subsystem or pathway that their identifiers have in BiGG, VMH, KEGG or MetaCyc, so a group may be only a fragment of its pathway.

- NAD + trans-3-Chloro-2-propene-1-ol <-> NADH + H+ + 3-Chloroallyl aldehyde in the cytosol_0. trans-3-Chloro-2-propene-1-ol:NAD+ oxidoreductase (EC 1.1.1.1), encoded by (fig|591020.3.peg.1513) or (fig|591020.3.peg.4955) or (fig|591020.3.peg.2107) or (fig|591020.3.peg.4249).
- NAD + cis-3-Chloro-2-propene-1-ol <-> NADH + H+ + cis-3-Chloroallyl aldehyde in the cytosol_0. cis-3-Chloro-2-propene-1-ol:NAD+ oxidoreductase (EC 1.1.1.1), encoded by (fig|591020.3.peg.4955) or (fig|591020.3.peg.1513) or (fig|591020.3.peg.4249) or (fig|591020.3.peg.2107).
- H2O + Dichloromethane <-> Formaldehyde + 2 H+ + 2 Cl- in the cytosol_0. dichloromethane chloride lyase adding H2O chloride hydrolysing formaldehyde forming (EC 4.5.1.3), encoded by (fig|591020.3.peg.3654) or (fig|591020.3.peg.4532).

Genes: fig|591020.3.peg.1513, fig|591020.3.peg.4955, fig|591020.3.peg.2107, fig|591020.3.peg.4249, fig|591020.3.peg.3654, fig|591020.3.peg.4532